AGORA 1.03 Pseudomonas putida F1: Glutathione metabolism
Organism: Pseudomonas putida F1
9 reactions and 12 genes.

1. Alanyl Aminopeptidase (Cys-Gly) (AMPTASECG), EC 3.4.11.1, 3.4.11.2, 3.4.11.23
   L-cysteinylglycine + H2O → L-cysteine + Glycine  (cytosol)
   Genes: (g.1033.peg.3593 or g.1033.peg.3335 or g.1033.peg.1838) or g.1033.peg.446 or g.1033.peg.3850

2. Gamma-Glutamylcysteine Synthetase (GLUCYS), EC 6.3.2.2
   ATP + L-cysteine + L-glutamate(1-) → ADP + gamma-L-Glutamyl-L-cysteine + H+ + phosphate  (cytosol)
   Genes: g.1033.peg.1405

3. Glutathione Synthetase (GTHS), EC 6.3.2.3
   ATP + gamma-L-Glutamyl-L-cysteine + Glycine → ADP + Reduced glutathione + H+ + phosphate  (cytosol)
   Genes: g.1033.peg.4631

4. Glutathione Peroxidase (GTHP)
   2 Reduced glutathione + Hydrogen peroxide → Oxidized glutathione + 2 H2O  (cytosol)
   Genes: g.1033.peg.3112 or g.1033.peg.3112

5. glutathione disulfide reductase (GTHRD)
   2 Reduced glutathione + NADP+ ⇌ Oxidized glutathione + H+ + NADPH  (cytosol)
   Genes: g.1033.peg.1954

6. 5-Oxoproline Amidohydrolase (ATP-Hydrolysing) (Ir) (OPAHir)
   5-oxoprolinate + ATP + 2 H2O → ADP + L-glutamate(1-) + H+ + phosphate  (cytosol)
   Genes: g.1033.peg.2832

7. (5-Glutamyl)-peptide:amino-acid 5-glutamyltransferase (5GLUP5T1)
   L-3-Cyanoalanine + L-glutamate(1-) + H+ ⇌ gamma-Glutamyl-beta-cyanoalanine + H2O  (cytosol)
   Genes: g.1033.peg.3232 or g.1033.peg.1675

8. (5-Glutamyl)-peptide:amino-acid 5-glutamyltransferase (5GLUP5T2)
   L-3-Cyanoalanine + L-glutamate(1-) + 2 H+ → gamma-Glutamyl-3-aminopropiononitrile + CO2 + H2O  (cytosol)
   Genes: g.1033.peg.1675 or g.1033.peg.3232

9. Gamma-glutamyltransferase (GGTA)
   L-cysteinylglycine + L-glutamate(1-) → Reduced glutathione + H2O  (cytosol)
   Genes: g.1033.peg.3232 or g.1033.peg.1675